Cardiolipin Biosynthesis CL(12:0/16:0/18:0/25:0) (SMP0190672)

Organism: Homo sapiens
Category: Metabolite Pathway / Metabolic

Summary:
Cardiolipin (CL) is an important component of the inner mitochondrial membrane where it constitutes about 20% of the total lipid composition. It is essential for the optimal function of numerous enzymes that are involved in mitochondrial energy metabolism (Wikipedia). Cardiolipin biosynthesis occurs mainly in the mitochondria, but there also exists an alternative synthesis route for CDP-diacylglycerol that takes place in the endoplasmic reticulum. This second route may supplement this pathway. All membrane-localized enzymes are coloured dark green in the image. First, dihydroxyacetone phosphate (or glycerone phosphate) from glycolysis is used by the cytosolic enzyme glycerol-3-phosphate dehydrogenase [NAD(+)] to synthesize sn-glycerol 3-phosphate. Second, the mitochondrial outer membrane enzyme glycerol-3-phosphate acyltransferase esterifies an acyl-group to the sn-1 position of sn-glycerol 3-phosphate to form 1-acyl-sn-glycerol 3-phosphate (lysophosphatidic acid or LPA). Third, the enzyme 1-acyl-sn-glycerol-3-phosphate acyltransferase converts LPA into phosphatidic acid (PA or 1,2-diacyl-sn-glycerol 3-phosphate) by esterifying an acyl-group to the sn-2 position of the glycerol backbone. PA is then transferred to the inner mitochondrial membrane to continue cardiolipin synthesis. Fourth, magnesium-dependent phosphatidate cytidylyltransferase catalyzes the conversion of PA into CDP-diacylglycerol. Fifth, CDP-diacylglycerol--glycerol-3-phosphate 3-phosphatidyltransferase synthesizes phosphatidylglycerophosphate (PGP). Sixth, phosphatidylglycerophosphatase and protein-tyrosine phosphatase dephosphorylates PGP to form phosphatidylglycerol (PG). Last, cardiolipin synthase catalyzes the synthesis of cardiolipin by transferring a phosphatidyl group from a second CDP-diacylglycerol to PG. It requires a divalent metal cation cofactor.

Reactions among these elements:
1. Dihydroxyacetone phosphate + NADH => Glycerol 3-phosphate + NAD; catalysed by Glycerol-3-phosphate dehydrogenase [NAD(+)], cytoplasmic (GPD1)
2. Lauroyl-CoA + Glycerol 3-phosphate => Coenzyme A + LysoPA(12:0/0:0); catalysed by Glycerol-3-phosphate acyltransferase (GPAM), glycerol-3-phosphate acyltransferase

Proteins:
Glycerol-3-phosphate dehydrogenase [NAD(+)], cytoplasmic (GPD1, P21695); 1-Acyl-sn-glycerol-3-phosphate acyltransferase epsilon (AGPAT5, Q9NUQ2); Phosphatidate cytidylyltransferase 2 (CDS2, O95674); CDP-diacylglycerol--glycerol-3-phosphate 3-phosphatidyltransferase, mitochondrial (PGS1, Q32NB8); Phosphatidylglycerophosphatase and protein-tyrosine phosphatase 1 (PTPMT1, Q8WUK0); Cardiolipin synthase (CRLS1, Q9UJA2); Glycerol-3-phosphate acyltransferase

Genes in the diagram:
GPAM

Metabolites:
CDP-DG(12:0/16:0); CDP-DG(18:0/25:0); Coenzyme A; Cytidine monophosphate; Cytidine triphosphate; Dihydroxyacetone phosphate; Glycerol 3-phosphate; Hydrogen Ion; Lauroyl-CoA; LysoPA(12:0/0:0); NAD; NADH; PA(12:0/16:0); PG(16:0/16:0); PGP(12:0/16:0); Phosphate; Pyrophosphate; Water

References:
PMID 16678169, PMID 21173190, PMID 22409430, PMID 18238778, PMID 24549054, PMID 7772607, PMID 14702039, PMID 17974005